One subsystem of 1196176.3 (emmamglass/PATHGENN), a genome-scale metabolic model of Listeria monocytogenes serotype 1/2a str. 88-0478: 5 reactions and 7 genes.
The model file names no subsystems; reactions are grouped by the subsystem or pathway that their identifiers have in BiGG, VMH, KEGG or MetaCyc, so a group may be only a fragment of its pathway.
Identifiers like lmo:lmo1900 are KEGG genes, often of other species, which seem to stand in for this genome's matching genes.

- L-Aspartate + H+ => beta-Alanine + CO2 in the cytosol. L-Aspartate 1-Carboxy-Lyase (Beta-Alanine-Forming) (EC 4.1.1.11, 4.1.1.15), encoded by lmo:lmo1900 or lmn:LM5578_2562 or lmn:LM5578_2629 or lmn:LM5578_0480.
- Pantoate + ATP + beta-Alanine => PPi + AMP + 2 H+ + PAN in the cytosol. Pantoate:Beta-Alanine Ligase (Amp-Forming) (EC 6.3.2.1), encoded by lmo:lmo1901.
- NAD + CoA + 3-Oxopropanoate <=> NADH + CO2 + Acetyl-CoA in the cytosol. 3-Oxopropanoate:NAD+ oxidoreductase (decarboxylating, (EC 1.2.1.18, 1.2.1.27), encoded by lmn:LM5578_0417.
- NADP + CoA + 3-Oxopropanoate <=> NADPH + CO2 + Acetyl-CoA in the cytosol. 3-Oxopropanoate:NADP+ oxidoreductase (decarboxylating, (EC 1.2.1.18), encoded by lmn:LM5578_0417.
- 3-Hydroxypropanoyl-CoA <=> H2O + Acrylyl-CoA in the cytosol. 3-Hydroxypropionyl-CoA hydro-lyase (EC 4.2.1.116, 4.2.1.17), encoded by dex:HWD60_13890.

Genes: lmo:lmo1900, lmn:LM5578_2562, lmn:LM5578_2629, lmn:LM5578_0480, lmo:lmo1901, lmn:LM5578_0417, dex:HWD60_13890

Subsystem: beta-Alanine metabolism